Glutamate metabolism in Cutibacterium acnes HL046PA1
Subsystem of AGORA2 Cutibacterium acnes HL046PA1, a genome-scale metabolic model of Cutibacterium acnes HL046PA1, version 2.01. It holds 9 reactions and 15 genes.

- D-Glutamate <-> L-glutamate in the cytosol. glutamate racemase (EC 5.1.1.3), encoded by 765094.3.231.peg.
- ATP + L-glutamate + H+ <-> ADP + L-Glutamyl 1-phosphate in the cytosol. ATP:L-glutamate 1-phosphotransferase, encoded by WP_032501948.1 or WP_002515585.1 or HMPREF9592_RS03285.
- ATP + L-glutamate + Ammonium -> ADP + L-glutamine + H+ + phosphate in the cytosol. Glutamine Synthetase (EC 6.3.1.2), encoded by 765094.3.1846_18.peg or 765094.3.1854_18.peg.
- 2 L-glutamate + NADP+ <-> 2-Oxoglutarate + L-glutamine + H+ + NADPH in the cytosol. L-Glutamate:NADP+ oxidoreductase (transaminating) (EC 1.4.1.13), encoded by HMPREF9592_RS04775 and HMPREF9592_RS04780.
- L-glutamate + H2O + NADP+ <-> 2-Oxoglutarate + H+ + NADPH + Ammonium in the cytosol. glutamate dehydrogenase (NADP) (EC 1.4.1.4), encoded by 765094.3.2308_8.peg or 765094.3.2309_8.peg.
- 2-Oxoglutarate + L-glutamine + H+ + NADH -> 2 L-glutamate + NAD+ in the cytosol. glutamate synthase (NADH2) (EC 1.4.1.13), encoded by 765094.3.1373_2.peg or 765094.3.1374_1.peg or 765094.3.687_2.peg.
- L-glutamate + H2O + NAD+ -> 2-Oxoglutarate + H+ + NADH + Ammonium in the cytosol. glutamate dehydrogenase (NAD) (EC 1.4.1.4), encoded by 765094.3.1165_7.peg.
- 1-Pyrroline-5-carboxylate + 2 H2O + NAD+ -> L-glutamate + H+ + NADH in the cytosol. 1-pyrroline-5-carboxylate dehydrogenase (EC 1.5.1.12), encoded by HMPREF9592_RS02370.
- L-Glutamate 5-semialdehyde + H2O + NAD+ -> L-glutamate + 2 H+ + NADH in the cytosol. 1-pyrroline-5-carboxylate dehydrogenase (EC 1.5.1.12), encoded by HMPREF9592_RS02370.

Genes: WP_032501948.1, WP_002515585.1, HMPREF9592_RS03285, 765094.3.1846_18.peg, 765094.3.1854_18.peg, 765094.3.1165_7.peg, 765094.3.2308_8.peg, 765094.3.2309_8.peg, HMPREF9592_RS04775, HMPREF9592_RS04780, 765094.3.231.peg, 765094.3.1373_2.peg, 765094.3.1374_1.peg, 765094.3.687_2.peg, HMPREF9592_RS02370